AGORA2 Desulfitobacterium hafniense DCB 2: Heme synthesis
Organism: Desulfitobacterium hafniense DCB 2
5 reactions and 6 genes.

reaction | equation | compartment | EC | gene rule | PMID
Coproporphyrinogen Oxidase (O2 Required) | Coproporphyrinogen III + 2 H+ + O2 -> 2 CO2 + 2 H2O + Protoporphyrinogen IX | cytosol | 1.3.3.3 | DHAF_RS21505 | -
glutamate-1-semialdehyde aminotransferase | L-Glutamate 1-semialdehyde <-> 5-Amino-4-oxopentanoate | cytosol | 5.4.3.8 | DHAF_RS16705 | -
Porphobilinogen Synthase | 2 5-Amino-4-oxopentanoate -> 2 H2O + H+ + Porphobilinogen | cytosol | 4.2.1.24 | DHAF_RS16720 | -
Hydroxymethylbilane Synthase | H2O + 4 Porphobilinogen -> Hydroxymethylbilane + 4 Ammonium | cytosol | 2.5.1.61, 4.3.1.8 | DHAF_RS16735 | -
Uroporphyrinogen-Iii Synthase | Hydroxymethylbilane -> H2O + Uroporphyrinogen III | cytosol | 4.2.1.75 | DHAF_RS03555 or DHAF_RS16730 | -